392828.3 (emmamglass/ProbioticsAndWomensHealth): Transport
Organism: Actinomadura chibensis
35 reactions.
The model file names no subsystems; reactions are grouped by the subsystem or pathway that their identifiers have in BiGG, VMH, KEGG or MetaCyc, so a group may be only a fragment of its pathway.

reaction | equation | compartment | EC | gene rule | PMID
rxn46214_c: Cotransport of L-leucine and H+ | 2 H+ [extracellular] + 2 L-Leucine [extracellular] <=> 2 H+ [cytosol] + 2 L-Leucine [cytosol] | several | - | - | -
rxn18585_c: Nonpolar-Amino-Acid-Transporting Atpase | H2O [extracellular] + L-Tryptophan [extracellular] + ATP [cytosol] => ADP [cytosol] + Phosphate [cytosol] + L-Tryptophan [cytosol] + H+ [cytosol] | several | 3.6.3.22 | - | -
rxn05149_c: Abc-Type Manganese Permease Complex | Mn2+ [extracellular] + H2O [extracellular] + ATP [cytosol] <=> Mn2+ [cytosol] + ADP [cytosol] + Phosphate [cytosol] + H+ [cytosol] | several | 3.6.3.35, 3.A.1.15.-, 7.2.2.c | - | -
rxn05223_c: Biotin ABC transporter | BIOT [extracellular] + H2O [extracellular] + ATP [cytosol] => ADP [cytosol] + Phosphate [cytosol] + H+ [cytosol] + BIOT [cytosol] | several | - | - | -
rxn31584_c: Light_rxn_1 | 2 NADPH [cytosol] + O2 [cytosol] + 14 H+ [cytosol] => 2 H2O [extracellular] + 2 NADP [cytosol] + 12 H+ [extracellular] | several | - | - | -
rxn08241_c: cobalt (Co+2) transport via diffusion (extracellular to periplasm) | Co2+ [extracellular] <=> Co2+ [cytosol] | several | - | - | -
rxn05177_c: Thiamine Transport Via Abc System | Thiamin [extracellular] + H2O [extracellular] + ATP [cytosol] => ADP [cytosol] + Phosphate [cytosol] + H+ [cytosol] + Thiamin [cytosol] | several | 7.6.2.p | - | -
rxn30509_c: Oxaloacetate Decarboxylase (na pump) | Oxaloacetate [extracellular] + H+ [extracellular] + 2 Na+ [extracellular] <=> CO2 [cytosol] + Pyruvate [cytosol] + 2 Na+ [cytosol] | several | - | - | -
rxn05168_c: Nonpolar-Amino-Acid-Transporting Atpase | L-Valine [extracellular] + H2O [extracellular] + ATP [cytosol] => ADP [cytosol] + Phosphate [cytosol] + H+ [cytosol] + L-Valine [cytosol] | several | 3.6.3.22 | - | -
rxn08233_c: Chloride/Proton Antiport | 2 Cl- [extracellular] + H+ [extracellular] <=> H+ [cytosol] + 2 Cl- [cytosol] | several | - | - | -
rxn08924_c: Mg2+-Importing Atpase | H2O [extracellular] + ATP [cytosol] + Mg [extracellular] => ADP [cytosol] + Phosphate [cytosol] + H+ [cytosol] + Mg [cytosol] | several | 3.6.3.2, 7.2.2.m | - | -
rxn47471_c: Cotransport of L-methionine and H+ | 2 L-Methionine [extracellular] + 2 H+ [extracellular] <=> 2 L-Methionine [cytosol] + 2 H+ [cytosol] | several | - | - | -
rxn32610_c: - | 5-Hydroxy-2-oxo-4-ureido-2,5-dihydro-1H-imidazole-5-carboxylate [extracellular] <=> 5-Hydroxy-2-oxo-4-ureido-2,5-dihydro-1H-imidazole-5-carboxylate [cytosol] | several | - | - | -
rxn31585_c: Light_rxn_2 | 3 ADP [cytosol] + 3 Phosphate [extracellular] + 14 H+ [extracellular] <=> 3 H2O [cytosol] + 3 ATP [cytosol] + 11 H+ [cytosol] | several | - | - | -
rxn34088_c: JM_Cre_733 | Oxaloacetate [extracellular] + H+ [extracellular] + Citrate [extracellular] <=> Oxaloacetate [cytosol] + H+ [cytosol] + Citrate [cytosol] | several | - | - | -
rxn40745_c: Cotransport of L-phenylalanine and H+ | 2 L-Phenylalanine [extracellular] + 2 H+ [extracellular] <=> 2 L-Phenylalanine [cytosol] + 2 H+ [cytosol] | several | - | - | -
rxn05513_c: calcium efflux  via ABC system | H2O [extracellular] + ATP [cytosol] + Ca2+ [extracellular] <=> ADP [cytosol] + Phosphate [cytosol] + Ca2+ [cytosol] + H+ [cytosol] | several | 3.6.3.-, 3.6.3.8, 7.2.2.h | - | -
rxn05224_c: Riboflavin permease | Riboflavin [extracellular] <=> Riboflavin [cytosol] | several | - | - | -
rxn29112_c: TRANS-RXN0-205.cp | Pyridoxol [extracellular] <=> Pyridoxol [cytosol] | several | - | - | -
rxn09865_c: aspartate-glutamate peroxisomal shuttle | L-Glutamate [extracellular] + L-Aspartate [extracellular] <=> L-Glutamate [cytosol] + L-Aspartate [cytosol] | several | - | - | -
rxn32502_c: - | L-Glutamate [extracellular] + L-Proline [extracellular] <=> L-Glutamate [cytosol] + L-Proline [cytosol] | several | - | - | -
rxn05241_c: L-Isoleucine Transport In Via Sodium Symport | L-Isoleucine [extracellular] + Na+ [extracellular] <=> L-Isoleucine [cytosol] + Na+ [cytosol] | several | - | - | -
rxn09307_c: L-threonine transport via diffusion (extracellular to periplasm) | L-Threonine [extracellular] <=> L-Threonine [cytosol] | several | - | - | -
rxn05305_c: L-Lysine Transport Out Via Proton Antiport Reversible | L-Lysine [extracellular] + H+ [extracellular] <=> L-Lysine [cytosol] + H+ [cytosol] | several | - | - | -
rxn10604_c: sulfate transport exchange via proton symport | Sulfite [extracellular] + H+ [extracellular] <=> H+ [cytosol] + Sulfite [cytosol] | several | - | - | -
rxn42988_c: Cotransport of L-serine and H+ | 2 L-Serine [extracellular] + 2 H+ [extracellular] <=> 2 L-Serine [cytosol] + 2 H+ [cytosol] | several | - | - | -
rxn09339_c: L-tyrosine transport via diffusion (extracellular to periplasm) | L-Tyrosine [extracellular] <=> L-Tyrosine [cytosol] | several | - | - | -
rxn05220_c: Trans-Rxnbwi-115362.Ce.Maizeexp.Asn_Asn | L-Asparagine [extracellular] <=> L-Asparagine [cytosol] | several | - | - | -
rxn47859_c: Cotransport of L-alanine and H+ | 2 L-Alanine [extracellular] + 2 H+ [extracellular] <=> 2 L-Alanine [cytosol] + 2 H+ [cytosol] | several | - | - | -
rxn27379_c: sodium independent glutamine/arginine exchange | L-Arginine [extracellular] + L-Glutamine [extracellular] <=> L-Arginine [cytosol] + L-Glutamine [cytosol] | several | - | - | -
rxn13746_c: Sulfite Reductase (methylmenaquinone) | 3 methymenaquinol 7 [extracellular] + Sulfite [extracellular] <=> 3 methylmenaquinone 7 [cytosol] + 3 H2O [cytosol] + H2S [cytosol] | several | - | - | -
rxn13752_c: Tetrathionate Reductase | Tetrathionate [extracellular] + methymenaquinol 7 [extracellular] <=> 2 H2S2O3 [cytosol] + methylmenaquinone 7 [cytosol] | several | - | - | -
rxn44825_c: Cotransport of L-histidine and H+ | 2 H+ [extracellular] + 2 L-Histidine [extracellular] <=> 2 H+ [cytosol] + 2 L-Histidine [cytosol] | several | - | - | -
rxn42058_c: Cotransport of L-glycine and H+ | 2 Glycine [extracellular] + 2 H+ [extracellular] <=> 2 Glycine [cytosol] + 2 H+ [cytosol] | several | - | - | -
rxn47074_c: Cotransport of L-cysteine and H+ | 2 H+ [extracellular] + 2 L-Cysteine [extracellular] <=> 2 H+ [cytosol] + 2 L-Cysteine [cytosol] | several | - | - | -